Path2Models BMID000000141809: Pentose and glucuronate interconversions
Organism: Pseudoalteromonas haloplanktis (strain TAC 125)
6 reactions and 8 genes.
The model assigns no subsystems; reactions are grouped by the KEGG pathway of their KEGG reaction, so a group may be only a fragment of its pathway. Arrows are two-way because the pipeline did not curate directions.

reaction | equation | compartment | EC | gene rule | PMID
MNXR4653_i: D-Ribulose-5-phosphate 3-epimerase | D-xylulose 5-phosphate(2-) ⇌ D-ribulose 5-phosphate(2-) | intracellular | 5.1.3.1 | PSHAa2710 or MetaCyc_GJIU_2765_MONOMER | -
MNXR37123_i: UTP:alpha-D-glucose-1-phosphate uridylyltransferase | H(+) + diphosphate(3-) + UDP-D-glucose(2-) ⇌ H(+) + UTP (3-) + alpha-D-glucose 1-phosphate(2-) | intracellular | 2.7.7.9 | PSHAa0750 or MetaCyc_GJIU_759_MONOMER | -
MNXR5727_i: 2,5-dioxopentanoate:NADP+ 5-oxidoreductase | H2O + NADP(+) + 2,5-dioxopentanoate ⇌ 2 H(+) + 2-oxoglutarate + NADPH | intracellular | 1.2.1.-, 1.2.1.26, 1.2.1.3 | PSHAb0219 | -
MNXR3617_i: D-mannonate hydro-lyase | H2O + 2-dehydro-3-deoxy-D-gluconate ⇌ D-mannonate | intracellular | 4.2.1.8 | - | -
MNXR3421_i: D-Mannonate:NAD+ 5-oxidoreductase | H(+) + NADH(2-) + D-fructuronate ⇌ D-mannonate + NAD(+) | intracellular | 1.1.1.57 | PSHAb0208 | -
MNXR24865_i: UDP-glucose:NAD+ 6-oxidoreductase | H2O + UDP-D-glucose(2-) + 2 NAD(+) ⇌ 3 H(+) + 2 NADH(2-) + UDP-alpha-D-glucuronate(3-) | intracellular | 1.1.1.22 | PSHAa0444 or MetaCyc_GJIU_449_MONOMER | -